Cardiolipin Biosynthesis CL(13:0/a-13:0/17:0/24:0) (SMP0270480)

Organism: Mus musculus
Category: Metabolite Pathway / Metabolic

Description
Cardiolipin (CL) is an important component of the inner mitochondrial membrane where it constitutes about 20% of the total lipid composition. It is essential for the optimal function of numerous enzymes that are involved in mitochondrial energy metabolism (Wikipedia). Cardiolipin biosynthesis occurs mainly in the mitochondria, but there also exists an alternative synthesis route for CDP-diacylglycerol that takes place in the endoplasmic reticulum. This second route may supplement this pathway. All membrane-localized enzymes are coloured dark green in the image. First, dihydroxyacetone phosphate (or glycerone phosphate) from glycolysis is used by the cytosolic enzyme glycerol-3-phosphate dehydrogenase [NAD(+)] to synthesize sn-glycerol 3-phosphate. Second, the mitochondrial outer membrane enzyme glycerol-3-phosphate acyltransferase esterifies an acyl-group to the sn-1 position of sn-glycerol 3-phosphate to form 1-acyl-sn-glycerol 3-phosphate (lysophosphatidic acid or LPA). Third, the enzyme 1-acyl-sn-glycerol-3-phosphate acyltransferase converts LPA into phosphatidic acid (PA or 1,2-diacyl-sn-glycerol 3-phosphate) by esterifying an acyl-group to the sn-2 position of the glycerol backbone. PA is then transferred to the inner mitochondrial membrane to continue cardiolipin synthesis. Fourth, magnesium-dependent phosphatidate cytidylyltransferase catalyzes the conversion of PA into CDP-diacylglycerol. Fifth, CDP-diacylglycerol--glycerol-3-phosphate 3-phosphatidyltransferase synthesizes phosphatidylglycerophosphate (PGP). Sixth, phosphatidylglycerophosphatase and protein-tyrosine phosphatase dephosphorylates PGP to form phosphatidylglycerol (PG). Last, cardiolipin synthase catalyzes the synthesis of cardiolipin by transferring a phosphatidyl group from a second CDP-diacylglycerol to PG. It requires a divalent metal cation cofactor.

References
PMID 3027100, PMID 3755721, PMID 3015943, PMID 1721057, PMID 16682971, PMID 16141072